One subsystem of KBase model GCF_000017865.1, a genome-scale metabolic model of Pseudothermotoga lettingae TMO: 4 reactions and 5 genes.
The model file names no subsystems; reactions are grouped by the subsystem or pathway that their identifiers have in BiGG, VMH, KEGG or MetaCyc, so a group may be only a fragment of its pathway.

- NADH + H+ + 2-C-methyl-D-erythritol2-4-cyclodiphosphate -> H2O + NAD + 1-Hydroxy-2-methyl-2-butenyl 4-diphosphate in the cytosol. 2C-methyl-D-erythritol 2,4 cyclodiphosphate dehydratase, encoded by TLET_RS03345.
- 3 Fumarate + ProtoporphyrinogenIX <-> 3 Succinate + Protoporphyrin in the cytosol. protoporphyrinogen oxidase (anaerobic) (EC 1.3.3.4), encoded by TLET_RS00165.
- ATP + L-Tyrosine + L-Cysteine + 1-deoxy-D-xylulose5-phosphate -> H2O + CO2 + PPi + AMP + L-Alanine + 2 H+ + 4-Methyl-5--2-phosphoethyl-thiazole + 4-Hydroxy-benzylalcohol in the cytosol. thiazole phosphate synthesis, encoded by TLET_RS03655 and TLET_RS03645 and TLET_RS01685.
- S-Adenosyl-L-methionine + 2-Demethylmenaquinone 8 -> S-Adenosyl-homocysteine + H+ + Menaquinone 8 in the cytosol. S-adenosylmethione:2-demethylmenaquinone methyltransferase, no gene assigned.

Genes: TLET_RS03345, TLET_RS00165, TLET_RS03655, TLET_RS03645, TLET_RS01685

Subsystem: Cofactor and Prosthetic Group Biosynthesis